AGORA2 Escherichia coli STEC MHI813: Biotin metabolism
Organism: Escherichia coli STEC MHI813
17 reactions and 9 genes.

- L-alanine + H+ + Pimeloyl-CoA <=> 8-Amino-7-oxononanoate + CO2 + CoA in the cytosol. 8-amino-7-oxononanoate synthase (EC 2.3.1.47), no gene assigned.
- 8-Amino-7-oxononanoate + S-Adenosyl-L-methionine <=> S-Adenosyl-4-methylthio-2-oxobutanoate + 7,8-Diaminononanoate in the cytosol. adenosylmethionine-8-amino-7-oxononanoate transaminase (EC 2.6.1.62), encoded by 754089.3.650.peg.
- ATP + CO2 + 7,8-Diaminononanoate => ADP + Dethiobiotin + 3 H+ + phosphate in the cytosol. dethiobiotin synthase (EC 6.3.3.3), encoded by 754089.3.1633.peg or 754089.3.654.peg.
- S-Adenosyl-L-methionine + Dethiobiotin + Sulfur => Biotin + 5-Deoxyadenosine + H+ + L-methionine in the cytosol. Biotin synthase (EC 2.8.1.6), encoded by 754089.3.651.peg.
- d-biotin d-sulfoxide + H+ + NADH => Biotin + H2O + NAD+ in the cytosol. Biotin sulfoxide reductase (EC 1.-.-.-), encoded by BD16_RS05400.
- d-biotin d-sulfoxide + H+ + NADPH => Biotin + H2O + NADP+ in the cytosol. Biotin sulfoxide reductase (EC 1.-.-.-), encoded by BD16_RS05400.
- Holocarboxylase (biotin covalent bound to Lys residue of apoC) + ATP + Bicarbonate => ADP + Carboxybiotin-carboxyl-carrier protein + H+ + phosphate in the cytosol. biotin-carboxyl-carrier-protein:carbon-dioxide ligase (ADP-forming), encoded by BD16_RS06665 and BD16_RS03090 and unknown gene and BD16_RS06660.
- S-Adenosyl-L-methionine + Malonyl-CoA => S-Adenosyl-L-homocysteine + Malonyl-CoA methyl ester in the cytosol. Malonyl-CoA methyltransferase BioC (EC 2.1.1.197), no gene assigned.
- H+ + Malonyl-[acyl-carrier protein] + Malonyl-CoA methyl ester => 3-ketoglutaryl-ACP methyl ester + CO2 + CoA in the cytosol. Malonyl-CoA condensation catalyzed by FabH, no gene assigned.
- 3-ketoglutaryl-ACP methyl ester + H+ + NADPH => 3-hydroxyglutaryl-ACP methyl ester + NADP+ in the cytosol. 3-ketoacyl-ACP-reductase (FabG), no gene assigned.
- 3-hydroxyglutaryl-ACP methyl ester => Enoylglutaryl-ACP methyl ester + H2O in the cytosol. 3-hydroxyacyl-ACP-dehydratase (FabZ), no gene assigned.
- Enoylglutaryl-ACP methyl ester + H+ + NADPH => Glutaryl-ACP methyl ester + NADP+ in the cytosol. Enoyl-ACP-reductase (FabI), no gene assigned.
- Glutaryl-ACP methyl ester + H+ + Malonyl-[acyl-carrier protein] => 3-ketopimeloyl-ACP methyl ester + acyl carrier protein + CO2 in the cytosol. Glutaryl-ACP condensation catalyzed by FabB or FabF, no gene assigned.
- 3-ketopimeloyl-ACP methyl ester + H+ + NADPH => 3-hydroxypimeloyl-ACP methyl ester + NADP+ in the cytosol. 3-ketoacyl-ACP-reductase (FabG), no gene assigned.
- 3-hydroxypimeloyl-ACP methyl ester => Enoylpimeloyl-ACP methyl ester + H2O in the cytosol. 3-hydroxyacyl-ACP-dehydratase (FabZ), no gene assigned.
- Enoylpimeloyl-ACP methyl ester + H+ + NADPH => NADP+ + Pimeloyl-ACP methyl ester in the cytosol. Enoyl-ACP-reductase (FabI), no gene assigned.
- H2O + Pimeloyl-ACP methyl ester => H+ + methanol + Pimeloyl-ACP in the cytosol. Cleavage of ester from pimeloyl-ACP methyl ester (BioH) (EC 3.1.1.85), encoded by 754089.3.3705_4.peg.

Genes: 754089.3.650.peg, BD16_RS05400, BD16_RS06665, BD16_RS03090, BD16_RS06660, 754089.3.651.peg, 754089.3.1633.peg, 754089.3.654.peg, 754089.3.3705_4.peg